One subsystem of AGORA2 Escherichia coli KTE130, a genome-scale metabolic model of Escherichia coli KTE130, version 2.01: 583 reactions and 114 genes.

1. Demand for ATP, Cytosolic
   ATP + H2O -> ADP + H+ + phosphate  (cytosol)

2. DNA replication
   -> DNA replication  (cytosol)
   Genes: unknown gene and (WP_000072067.1 or A1YG_RS01475) and A1YG_RS21150 and A1YG_RS08500 and (A1YG_RS23995 or A1YG_RS20925 or WP_000126713.1) and A1YG_RS00355 and unknown gene and A1YG_RS18245 and A1YG_RS01465 and (WP_000918827.1 or WP_000844628.1 or A1YG_RS04700 or A1YG_RS19870) and A1YG_RS04950 and A1YG_RS18940 and A1YG_RS04880 and A1YG_RS14700 and unknown genes and (A1YG_RS01460 or WP_000059111.1) and A1YG_RS00940 and A1YG_RS15700 and unknown gene and (A1YG_RS09335 or WP_001281242.1) and unknown gene

3. Protein biosynthesis
   -> Protein biosynthesis  (cytosol)
   Genes: unknown gene and A1YG_RS21935 and A1YG_RS07035 and A1YG_RS02255 and unknown gene and A1YG_RS03370 and A1YG_RS11860 and A1YG_RS01455 and (A1YG_RS19750 or A1YG_RS00350) and A1YG_RS12610 and A1YG_RS18235 and A1YG_RS18670 and A1YG_RS16515 and A1YG_RS22735 and A1YG_RS00120 and A1YG_RS10180 and (A1YG_RS03640 or WP_016248124.1) and A1YG_RS07760 and A1YG_RS00110 and A1YG_RS07310 and A1YG_RS23005 and A1YG_RS03610 and unknown gene and A1YG_RS03880 and A1YG_RS13000 and (A1YG_RS06020 or A1YG_RS23630) and A1YG_RS03520 and A1YG_RS03500 and A1YG_RS03595 and A1YG_RS12600 and A1YG_RS03560 and A1YG_RS03600 and unknown gene and A1YG_RS03375 and A1YG_RS03565 and A1YG_RS21225 and A1YG_RS03590 and A1YG_RS03485 and A1YG_RS03495 and A1YG_RS12595 and A1YG_RS03555 and A1YG_RS23020 and A1YG_RS02260 and A1YG_RS04705 and A1YG_RS03885 and (A1YG_RS03585 or A1YG_RS19755) and A1YG_RS12605 and A1YG_RS03480 and A1YG_RS03505 and A1YG_RS03490 and A1YG_RS04100 and A1YG_RS01880 and A1YG_RS03540 and A1YG_RS03535 and A1YG_RS03510 and A1YG_RS08550 and A1YG_RS04105 and A1YG_RS03530 and A1YG_RS21130 and A1YG_RS03475 and A1YG_RS15750 and A1YG_RS23010 and A1YG_RS03525 and A1YG_RS04205 and A1YG_RS01875 and A1YG_RS16700 and A1YG_RS11515 and A1YG_RS03515 and A1YG_RS21925 and A1YG_RS12615 and A1YG_RS03550 and A1YG_RS03160 and A1YG_RS03570 and A1YG_RS03575 and A1YG_RS03545 and A1YG_RS00115 and A1YG_RS07295

4. RNA transcription
   -> RNA transcription  (cytosol)
   Genes: A1YG_RS00100 and unknown genes and A1YG_RS07495 and unknown gene and A1YG_RS00105 and (WP_000437375.1 or A1YG_RS04695) and A1YG_RS03605 and A1YG_RS08840 and A1YG_RS04750 and A1YG_RS07305 and (A1YG_RS01450 or WP_000239730.1) and (WP_001031057.1 or A1YG_RS04185)

Boundary reactions, cytosol, leaves the system: 4-Hydroxy-benzyl alcohol; 5-deoxyribose; 5-Methylthio-D-ribose; S-Adenosyl-4-methylthio-2-oxobutanoate; glycolaldehyde; Hydroquinone; Sodium; Biotin; 5-Deoxyadenosine; glycine betaine; KDO(2)-lipid IV(A) with laurate; [ThiS protein].

Boundary reactions, cytosol, both ways: 4,5-dihydroxy-2,3-pentanedione; Produced biomass; 5,6-Dimethylbenzimidazole; Sulfur; Thiocarboxy-[ThiS protein].

Boundary reactions, extracellular space, both ways: 1,5-Diaminopentane; 1-hydroxy S-ibuprofen; 1-hydroxy S-ibuprofen-glucuronide; 1-OH-midazolam-glucuronide; 1-OH-midazolam; 2-Dehydro-3-deoxy-D-gluconate; 2-Demethylmenaquinone 8; 2-hydroxy-atorvastatin-acid / ortho-hydroxy-atorvastatin acid; 2-hydroxy-atorvastatin-acyl-glucuronide; 2-hydroxy-atorvastatin-lactone / ortho-hydroxy-atorvastatin lactone; 2-hydroxy-atorvastatin-lactone-glucuronide; 2-hydroxy-S-ibuprofen; 2-hydroxy S-ibuprofen-glucuronide; 2-Hydroxyphenylacetate; 2-Oxobutanoate; 2-Hydroxycarbamazepine; 2-Hydroxy Carbamazepine Glucuronide; 2-Hydroxymetronidazole; 2-Hydroxymetronidazole Glucuronide; L-dopa; 3-hydroxy S-ibuprofen; 3-hydroxy S-ibuprofen-glucuronide; 3-methoxy-acetaminophen; 3-Hydroxycarbamazepine; 3-Hydroxy Carbamazepine Glucuronide; 3-Hydroxydesloratadine; 3-Hydroxydesloratadine Glucuronide; 3-Hydroxy N-Desethylamiodarone (3-Hydroxy_MDEA) (M8); 3-Hydroxy N-Desethylamiodarone Glucuronide (3-Hydroxy_MDEA_Glc) (M15); 3-Hydroxymorphinan; 3-Hydroxymorphinan O-Glucuronide; 4-Aminobutanoate; 4-Aminobenzoate; 4-Dehydroxytempol; 4-Dehydroxytempol 1-O-Glucuronide; 4-OH-midazolam-glucuronide; (4-hydroxyphenyl)acetaldehyde; 4-Hydroxydiclofenac; 4-Hydroxydiclofenac Glucuronide; 4-Hydroxybenzyl Ketoprofen; 4-Hydroxybenzyl Ketoprofen Glucuronide; 4-Hydroxy Levamisole (M1); 4-Hydroxy Levamisole Glucuronide; 4-Hydroxymethamphetamine; 4-Hydroxymethamphetamine Glucuronide; 4-Hydroxypropanolol; 4-Hydroxypropranolol Glucuronide; 4-Hydroxytriazolam; 4-Hydroxy Triazolam Glucuronide; 4-Hydroxyvoriconazole; 4-Hydroxyvoriconazole Glucuronide; 4-OH-midazolam; 5-Aminosalicylic Acid (Mesalamine); 5-Fluorouracil; 5-Methyltetrahydrofolate; 5-Hydroxy-Sulfapyridine; 5-Hydroxy-Sulfapyridine-O-Glucuronide; 5-hydroxy-fluvastatin; 5-hydroxy-fluvastatin-glucuronide; 6-beta-OH-gliclazide; 6-beta-OH-gliclazide-glucuronide; 6-hydroxy-fluvastatin; 6-hydroxy-fluvastatin-glucuronide; 7-Aminoclonazepam; 7-beta-OH-gliclazide; 7-beta-OH-gliclazide-glucuronide; 7-Dehydrochenodeoxycholate; 3alpha,12alpha-Dihydroxy-7-oxo-5beta-cholanate; 7-hydroxy-Efavirenz; 7-hydroxy-Efavirenz Glucuronide; 8,14-Dihydroxyefavirenz; 8,14-Dihydroxyefavirenz Glucuronide; 8-hydroxy-Efavirenz; 8-hydroxy-Efavirenz Glucuronide; chenodeoxycholate; L-cysteate(1-); N-Hydroxylated Phenacetin; N-Hydroxylated Phenacetin Glucuronide; R-6-Hydroxywarfarin; R-6-Hydroxywarfarin Glucuronate; R-7-Hydroxywarfarin; R-7-Hydroxy Warfarin Glucuronate; R-8-Hydroxywarfarin; R-8-Hydroxywarfarin Glucuronate; S-4-Hydroxywarfarin; S-4-Hydroxywarfarin Glucuronate; S-6-Hydroxywarfarin; S-6-Hydroxywarfarin Glucuronate; Acetate; N-Acetyl-5-Aminosalicylic Acid; Acetyl 4-Aminobenzoylglycine; Acetyl 4-Aminobenzoylglycine Glucuronide; Acetoacetate; Acetaldehyde; N-acetyl-D-glucosamine; N-Acetylisoniazid; acetaminophen/ paracetamol; Acetaminophen Glucuronide; Acetaminophen glucuronide; Adenosine; Adenosylcobalamin; 2-Oxoglutarate; D-alanine; L-alanine; L-alanyl-L-aspartate; L-alanyl-L-glutamine; L-alanyl-L-glutamate; L-alanylglycine; L-alanyl-L-histidine; L-alanyl-L-leucine; L-alanyl-L-threonine; Allantoin; 4-Hydroxyalprazolam; 4-Hydroxyalprazolam Glucuronide; Alpha-Hydroxyalprazolam; Alpha-Hydroxyalprazolam Glucuronide; Desmethylalfentanil (AM14); Desmethylalfentanil Glucuronide (AM14 Glucuronide); AM1c (cyclosporine); AM1c-glucuronide (cyclosporine); N-(4-Hydroxyphenyl)Propanamide (AM5); N-(4-Hydroxyphenyl)Propanamide Glucuronide (AM5 Glucuronide); Desmethylnoralfentanil (AM6); Desmethylnoralfentanil Glucuronide (AM6 Glucuronide); Amiodarone; Carboxylamiodarone (M12); Carboxylamiodarone Glucuronide (M19); Amiodarone Glucuronide (M16); 4-Aminobenzoylglycine; 4-Aminobenzoylglycine Glucuronide; Oxidation Product Of M3 M6; Amantadine M6 Glucuronide; 7-Amino Nitrozepam; L-arabinose; Arbutin; L-arginine; L-asparagine; arsenite; arsenate; L-aspartate; atorvastatin-acid; atorvastatin-acyl-glucuronide / G2; atorvastatin-ether-glucuronide -G1; atorvastatin-lactone; atorvastatin-lactone-ether-glucuronide / G3; (Bis-(P-Hydroxyphenyl)-Pyridyl-2-Methane; Bis-(P-Hydroxy-Phenyl)-Pyridyl-2-Methane Glucuronide; BILR 355; BILR M10; BILR M12.

Boundary reactions, extracellular space, both ways: BILR M14; BILR M15; BILR M16; BILR M7; Bosentan; Bosentan Glucuronide; Biotin; Butyrate; butanesulfonate; benzoate; Benzoic Acid Glucuronide; Benzamide; calcium(2+); S-carboxy ibuprofen; S-carboxy ibuprofen glucuronide; Cob(I)alamin; Cob(II)alamin; Carbamazepine; Carbamazepine Glucuronide; Cadmium; CD6168; CD6168 Glucuronide; L-cysteinylglycine; Chloramphenicol; Chloramphenicol 3-Glucuronide; Choline; Cholate; Citrate; Chloride; Celecoxib; Carboxycelecoxib; Carboxycelecoxib Glucuronide; Celecoxib Glucuronide; Clopidogrel Carboxylic Acid; Clopidogrel Acyl-Beta-D-Glucuronide; Carbon dioxide; Co2+; L-Carnitine; cerivastatin-M1; cerivastatin-M23; cytosine; crotonobetaine; Cu2+; cerivastatin-M1-glucuronide; cerivastatin-M23-glucuronide; Cyanate; Cytidine; Clonazepam; Deaminated Amiodarone (M5); Deaminated Amiodarone Glucuronide (M14); 2-deoxyadenosine; Diclofenac; Diclofenac Acyl Glucuronide; deoxycholic acid; Deoxycytidine; Di-N-Desethylamiodarone (DDEA); Di-N-Desethylamiodarone Glucuronide Conjugate (DDEA_Glc); Desmethylastemizole; Desmethylastemozole Glucuronide; Gemcitabine; 2,2-Difluorodeoxyuridine; glycochenodeoxycholate; Deoxyguanosine; 5,6-Dihydro-5-fluorouracil; 2,3-dihydroxicinnamic acid; 3-(2,3-Dihydroxyphenyl)propanoate; Digoxin; Digoxin 16-Glucuronide; Deoxyinosine; Deleobuvir; Deleobuvir Glucuronide; Dimethylamine; Dimethyl sulfide; Dimethyl sulfoxide; 5-O-Desmethyl Donepezil; 6-O-Desmethyldonepezil; Donepezil Metabolite M11; Donepezil Metabolite M12; Donepezil Metabolite M13; Donepezil Metabolite M14; Donepezil Metabolite M9; Etravarine Dihydroxylated (M4, M5, M6); Etravarine Dihydroxylated Glucuronide; Dihydroxyvoriconazole; Dihydroxyvoriconazole Glucuronide; Dopamine; 2-deoxy-D-ribose; Deoxyuridine; Dextrorphan; Dextrorphan O-Glucuronide; Efavirenz; Efavirenz Glucuronide; Eltrombopag; Eltrombopag Glucuronide (M2); Eltrombopag M3 (Glucuronide Conjugate); Eltrombopag M4 (Glucuronide Conjugate); Estradiol c; 17beta-estradiol 3-glucosiduronic acid; Estriol c; 16-Glucuronide-estriol; Estrone cytosol; estrone 3-glucosiduronic acid; ethanesulfonate; Ethanol; Ezetimibe; Ezetimibe Glucuronide; formaldehyde; 5-Fluorocytosine; Fe2+; Fe3+; Ferrichrome; Folate; Formate; D-Fructose; D-Fructuronate; L-Fucose 1-phosphate; Fumarate; fluvastatin; fluvstatin-glucuronide; des-isopropyl-dihydro-fluvastatin-tetranor; des-isopropyl-dihydro-fluvastatin-tetranor-glucuronide; D-Glucose 6-phosphate; D-Galactose; D-Galactarate; D-Galactonate; galactitol; D-Galacturonate; D-Glucosamine; gamma-butyrobetaine; glycocholate; glucuronide-conjugate of 3-methoxy-acetaminophen; D-glucose; D-gluconate; D-glucarate(2-); D-glucuronate; L-glutamine; Galantamine; Galantamine Glucuronide; L-glutamate; Glycine; Glycyl-L-asparagine; Glycyl-L-aspartate; glycine betaine; Glycerol; Glycerol 3-phosphate; glycolate; Gly-Cys; Glycyl-L-glutamine; Glycyl-L-glutamate; Glycylleucine.

Boundary reactions, extracellular space, both ways: Glycyl-L-methionine; Glycylphenylalanine; Glycylproline; Glycyl-L-tyrosine; Gemfibrozil; Gemfibrozil 1-O-Beta-Glucuronide; Gemfibrozil M1 (4-Ring Hydroxylated Metabolite); Gemfibrozil M2 (Benzyl Alcohol Metabolite); Gemfibrozil M3 (Benzoic Acid Metabolite); M3 Glucuronide; M2 Glucuronide; M1 Glucuronide; Guanosine; glucuronide-thiomethyl-acetaminophen conjugate; proton; Hydrogen; Water; Hexadecanoate (n-C16:0); hexanesulfonate; Hg2+; L-histidine; Hesperetin; Hesperetin 3,7-Diglucuronide; Hesperetin 3-O-Glucuronide (Aglycone Of Hesperidin); Hesperetin 3-O-Sulfate; Hesperetin 3-O-Glucuronide 7-Sulfate; Hesperetin 7-O-Glucuronide (Aglycone Of Hesperidin); Hesperetin 7-O-Sulfate; Hesperetin 7-O-Glucuronide 3-Sulfate; Hypoxanthine; ibuprofen-S; ibuprofen acyl glucuronide; L-Idonate; L-isoleucine; Indomethacin; Indomethacin Glucuronide; indole-3-acetate; Indole; Inosine; Indinavir; Indanyl Glucuronide M1; Isethionic acid; Isoniazid; Isosorbide 5-Mononitrate; Isosorbide 5-Mononitrate 2-Beta-D-Glucuronide; potassium; Ketoprofen (2-(3-Benzoylphenyl)Propionic Acid); Ketoprofen Glucuronide; D-lactate; L-lactate; Lactulose; Lactose; L-leucine; Losartan-E3174/ losartan-M6; Losartan; Losartan-N1-glucuronide; Losartan-M4 (glucuronide derivative); Losartan-N2-glucuronide / Losartan-M7; L-lysine; L-malate; Maltose; Maltohexaose; maltotriose; D-Mannose; D-Mannose 6-phosphate; mannotriose (beta-1,4); Midazolam; Midazolam Glucuronide; Midazolam-Glucuronide; Melibiose; methanol; D-Methionine; L-methionine; L-methionyl-L-alanine; L-methionine-R-sulfoxide; L-Methionine Sulfoxide; magnesium; Misonidazole; Misonidazole Glucuronide; Mn2+; D-Mannitol; 3-(n-Morpholino)Propanesulfonic Acid; Menaquinone 7; Menaquinone 8; Morphine; Morphine 3-Glucuronide; Morphine 6-Glucuronide; methanesulfonate; Metronidazole; Metronidazole Beta-D-Glucuronide; Sodium; Nicotinate; Nicotinamide; Nitrosochloramphenicol; Ammonium; NMN; Nitrite; Nitrate; Nisoldipine (M5); Nisoldipine (M5) Glucuronide; Norverapamil; Norverapamil Glucuronide; Nitrazepam, Benzalin, Neozepam; O2; octadecanoate (n-C18:0); O-Desmethylepigalantamine; O-Desmethylepigalantamine Glucuronide; O-Desmethylgalantamine; O-Desmethylgalantamine Glucuronide; Etravarine Monohydroxylated (M1, M2, M3); Etravarine Monohydroxylated Glucuronide (M7); P-Hydroxyphenobarbital; Phenobarbital O-Glucuronide; Ornithine; oxalate(2-); phenylacetate; Lead; p-Cresol; L-phenylalanine; Protoheme; p-hydroxyphenylpropionic acid; 3-(3-Hydroxyphenyl)Propionate Glucuronide; Phenacetin Glucuronide; hydrogenphosphate; Pimelate; (R)-Pantothenate; Propionate; Diphosphate; Phenylpropanoate; L-proline; Probenecid; Probenecid Acyl Beta-D-Glucuronide; Prontosil; Prontosil Glucuronide; Propranolol; Propranolol Glucuronide; Paroxetine Mi; Paroxetine Mii; Paroxetine Mii Glucuronide; Paroxetine Mi Glucuronide; Putrescine; pitavastatin; pitavastatin-glucuronide; pravastatin; pravastatin glucuronide; Pyridoxamine; Pyridoxal; Pyridoxine; R406; Lactam N-Glucuronide Of R406.

Boundary reactions, extracellular space, both ways: R529; Glucuronide R529; R788 (Fostamatinib); Regorafenib; regorafenib-N-ß-glucuronide; Repaglinide; Repaglinide Acyl-Beta-D-Glucuronide; D-ribose; Riboflavin; L-Rhamnose; SKF 104557 (N-Despropyl Ropinirole); SKF 104557 Carbamyl Glucuronide; SKF 96990; SKF 96990 Glucuronide; Hydroxy Ropinirole; SKF 89124 Glucuronide; rosuvastatin; rosuvastatin-glucuronide; Salicin; Sb-611855 (Intermediate Of M3); Sb_Y (Intermediate Of M4); D-glucitol; SCH 488128; SCH 57871; SCH 57871 Glucuronide; selenate; selenite; D-serine; L-serine; Nw 1689 (N-Dealkylated Safinamide); Nw 1689 Acyl Glucuronide; Sulfathiazole; Sulfathiazole Glucuronide; Siroheme; simvastatin-acyl-glucuronide; 2-Sulfamoylacetylphenol; 2-Sulfamoylacetylphenol Glucuronide; simvastatin dihydroxy acid form; SN-38; SN38 glucuronide; sulfate; Spermidine; Sulfinpyrazone; Sulfinpyrazone Glucuronide; Sulfinpyrazone Sulfone; Sulfinpyrazone Sulfone Glucuronide; Sitagliptin; Sitagliptin M3 (Ether Glucuronide Conjugate Of A Hydroxylated Derivative); Sitagliptin M4 (N-Carbomyl Glucuronide Conjugate); Stachyose; Succinate; Sucrose; sulfoacetate; D-Tagaturonate; N-(2-Methyl-3-Chlorophenyl)-Anthranilic Acid; Taurine; taurocholate; taurochenodeoxycholate; Taurodeoxycholic acid; Troglitazone; Troglitazone Glucuronide; 5,6,7,8-Tetrahydrofolate; Thiamin; L-threonine; thiomethyl-sulphoxide-conjugate-acetaminophen; Thymidine; Tolfenamic Acid; Tolfenamic Acid 1A; Tolfenamic Acid 1B; Tolfenamic Acid 1X; Tolfenamic Acid 2; Tolfenamic Acid 2A; Tolfenamic Acid 3; Tolfenamic Acid 4; N-(2-Hydroxymethyl-3-Chlorophenyl)-Anthranilic Acid; N-(2-Hydroxymethyl-3-Chloro-4-Hydroxyphenyl)-Anthranilic Acid; N-(2-Formyl-3-Chlorophenyl) Anthranilic Acid; N-(2-Methyl-3- Chloro-4-Hydroxyphenyl)-Anthranilic Acid; Tolfenamic Acid M4A; N-(2-Methyl-3-Chloro-5-Hydroxyphenyl)-Anthranilic Acid; Tolfenamic Acid M5A; Tolfenamic Acid M5B; N-(2-Carboxy-3-Chlorophenyl)-Anthranilic Acid; N-(2-Methyl-3-Chloro-4-Metoxyphenyl)-Anthranilic Acid; Telmisartan; Telmisartan Glucuronide; trimethylamine; thiomethyl-conjugate-acetaminophen; Trimethylamine N-oxide; Tolcapone; Tolcapone N-Acetyl Amino Metabolite; Tolcapone N-Acetyl Amino Glucuronide; Tolcapone Amine Derivative; Tolcapone Amine Glucuronide; Tolcapone 3-Beta-D-Glucuronide; Tempol 1-O-Glucuronide And 4-O-Glucoside; Tempol 4-O-Glucoside; Tempol 4-O-Glucuronide; Tempol Hydroxylamine; Trehalose; L-tryptophan; thiomethyl-sulphoxide-acetaminophen-glucuronide; thiosulfate(2-); tetradecanoate (n-C14:0); L-tyrosine; uracil; Uridine; L-valine; Xanthine; xanthosine; aldehydo-D-xylose; Zinc.

Genes: WP_000072067.1, A1YG_RS01475, A1YG_RS21150, A1YG_RS08500, A1YG_RS23995, A1YG_RS20925, WP_000126713.1, A1YG_RS00355, A1YG_RS18245, A1YG_RS01465, WP_000918827.1, WP_000844628.1, A1YG_RS04700, A1YG_RS19870, A1YG_RS04950, A1YG_RS18940, A1YG_RS04880, A1YG_RS14700, A1YG_RS01460, WP_000059111.1, A1YG_RS00940, A1YG_RS15700, A1YG_RS09335, WP_001281242.1, A1YG_RS21935, A1YG_RS07035, A1YG_RS02255, A1YG_RS03370, A1YG_RS11860, A1YG_RS01455, A1YG_RS19750, A1YG_RS00350, A1YG_RS12610, A1YG_RS18235, A1YG_RS18670, A1YG_RS16515, A1YG_RS22735, A1YG_RS00120, A1YG_RS10180, A1YG_RS03640, WP_016248124.1, A1YG_RS07760, A1YG_RS00110, A1YG_RS07310, A1YG_RS23005, A1YG_RS03610, A1YG_RS03880, A1YG_RS13000, A1YG_RS06020, A1YG_RS23630, A1YG_RS03520, A1YG_RS03500, A1YG_RS03595, A1YG_RS12600, A1YG_RS03560, A1YG_RS03600, A1YG_RS03375, A1YG_RS03565, A1YG_RS21225, A1YG_RS03590, A1YG_RS03485, A1YG_RS03495, A1YG_RS12595, A1YG_RS03555, A1YG_RS23020, A1YG_RS02260, A1YG_RS04705, A1YG_RS03885, A1YG_RS03585, A1YG_RS19755, A1YG_RS12605, A1YG_RS03480, A1YG_RS03505, A1YG_RS03490, A1YG_RS04100, A1YG_RS01880, A1YG_RS03540, A1YG_RS03535, A1YG_RS03510, A1YG_RS08550, A1YG_RS04105, A1YG_RS03530, A1YG_RS21130, A1YG_RS03475, A1YG_RS15750, A1YG_RS23010, A1YG_RS03525, A1YG_RS04205, A1YG_RS01875, A1YG_RS16700, A1YG_RS11515, A1YG_RS03515, A1YG_RS21925, A1YG_RS12615, A1YG_RS03550, A1YG_RS03160, A1YG_RS03570, A1YG_RS03575, A1YG_RS03545, A1YG_RS00115, A1YG_RS07295, A1YG_RS00100, A1YG_RS07495, A1YG_RS00105, WP_000437375.1, A1YG_RS04695, A1YG_RS03605, A1YG_RS08840, A1YG_RS04750, A1YG_RS07305, A1YG_RS01450, WP_000239730.1, WP_001031057.1, A1YG_RS04185

Subsystem: Exchange/demand reaction